One subsystem of AGORA2 Streptococcus pneumoniae GA13338, a genome-scale metabolic model of Streptococcus pneumoniae GA13338, version 2.01: 13 reactions and 16 genes.

reaction | equation | compartment | EC | gene rule | PMID
N-Acetylneuraminate lyase | N-acetylneuraminate => N-acetyl-D-mannosamine + Pyruvate | cytosol | 4.1.3.3 | SPAR28_RS07655 or SPAR28_RS11260 | -
N-Acetyl-D-Mannosamine Kinase | N-acetyl-D-mannosamine + ATP => N-acetyl-D-mannosamine 6-phosphate(2-) + ADP + proton | cytosol | 2.7.1.60 | SPAR28_RS11255 or SPAR28_RS07680 or SPAR28_RS13700 | -
N-acetylmannosamine 6-phosphate epimerase | N-acetyl-D-mannosamine 6-phosphate(2-) <=> N-acetyl-D-glucosamine 6-phosphate(2-) | cytosol | 5.1.3.9 | SPAR28_RS11305 | -
N-Acetylglucosamine-6-Phosphate Deacetylase | N-acetyl-D-glucosamine 6-phosphate(2-) + Water => Acetate + D-Glucosamine 6-phosphate | cytosol | 3.5.1.25 | SPAR28_RS14315 | -
Glucosamine-6-Phosphate Deaminase | D-Glucosamine 6-phosphate + Water => D-Fructose 6-phosphate + Ammonium | cytosol | 3.5.99.6 | SPAR28_RS10000 | -
Glutamine-Fructose-6-Phosphate Transaminase | D-Fructose 6-phosphate + L-glutamine => D-Glucosamine 6-phosphate + L-glutamate | cytosol | 2.6.1.16 | 760769.3.252.peg | -
Hexosaminidase | N,N-diacetylchitobiose + Water <=> 2 N-acetyl-D-glucosamine | cytosol | 3.2.1.52 | SPAR28_RS03845 | -
CMP Sialic Acid Synthase | N-acetylneuraminate + CTP => CMP-N-acetyl-beta-neuraminate(2-) + Diphosphate | cytosol | 2.7.7.43 | SPAR28_RS10180 | -
UDP-N-Acetylglucosamine Diphosphorylase | N-Acetyl-D-glucosamine 1-phosphate + proton + UTP => Diphosphate + UDP-N-acetyl-alpha-D-glucosamine(2-) | cytosol | 2.7.7.23 | 760769.3.978_5_4.peg | -
UDP-N-acetylglucosamine 2-epimerase | UDP-N-acetyl-alpha-D-glucosamine(2-) <=> UDP-N-acetyl-D-mannosamine | cytosol | 5.1.3.14 | - | -
beta-1,4-N-acetylmannosaminyltransferase | UDP-N-acetyl-D-mannosamine + Undecaprenyl diphospho N-acetyl-glucosamine <=> N-Acetyl-beta-D-mannosaminyl-1,4-N-acetyl-D- glucosaminyldiphosphoundecaprenol + proton + UDP | cytosol | 2.4.1.187 | - | -
UDP-N-Acetylglucosamine 4-Epimerase | UDP-N-acetyl-alpha-D-glucosamine(2-) <=> UDP-N-acetyl-D-galactosamine(2-) | cytosol | 5.1.3.7 | SPAR28_RS12190 or SPAR28_RS10950 | -
UDP-N-acetylglucosamine 1-carboxyvinyltransferase (EC 2.5.1.7) | Phosphoenolpyruvate + UDP-N-acetyl-alpha-D-glucosamine(2-) <=> hydrogenphosphate + UDP-N-acetyl-3-O-(1-carboxyvinyl)-D-glucosamine | cytosol | 2.5.1.7 | SPAR28_RS09345 or SPAR28_RS12825 | -

Genes: SPAR28_RS07655, SPAR28_RS11260, SPAR28_RS14315, SPAR28_RS03845, SPAR28_RS11305, SPAR28_RS11255, SPAR28_RS07680, SPAR28_RS13700, SPAR28_RS10180, SPAR28_RS10000, 760769.3.252.peg, SPAR28_RS12190, SPAR28_RS10950, SPAR28_RS09345, SPAR28_RS12825, 760769.3.978_5_4.peg

Subsystem: Aminosugar metabolism